Glycerophospholipid metabolism in an organism or community that the file does not name
Subsystem of Generated from the BioCyc Pathway/Genome Database Ruegeria pomeroyi DSS-3 (C-CoMP-STC/rpom-fba), a genome-scale metabolic model of an organism or community that the file does not name. It holds 5 reactions and 4 genes.
The model file names no subsystems; reactions are grouped by the subsystem or pathway that their identifiers have in BiGG, VMH, KEGG or MetaCyc, so a group may be only a fragment of its pathway.

- 2 a phosphatidylglycerol → a cardiolipin + glycerol in the CCO-CYTOSOL. CARDIOLIPSYN-RXN (EC 2.7.8.41), encoded by cls [SPO_RS11040]. Rhea 31451; KEGG R07390.
- a CDP-diacylglycerol + a phosphatidylglycerol ⇌ a cardiolipin + CMP + H+ in the CCO-CYTOSOL. RXN-8141 (EC 2.7.8.41), encoded by cls [SPO_RS11040]. Rhea 32932; KEGG R02030.
- CTP + a phosphatidate + H+ → a CDP-diacylglycerol + diphosphate in the CCO-CYTOSOL. CDPDIGLYSYN-RXN (EC 2.7.7.41), encoded by SPO_RS08465. Rhea 16230; KEGG R01799.
- ethanolamine → ammonium + acetaldehyde in the CCO-CYTOSOL. ETHAMLY-RXN (EC 4.3.1.7), encoded by eutB [SPO_RS05795]. Rhea 15314; KEGG R00749.
- a phosphatidylserine + H+ → a phosphatidylethanolamine + CO2 in the CCO-CYTOSOL. PHOSPHASERDECARB-RXN (EC 4.1.1.65), encoded by SPO_RS21300. Rhea 20829; KEGG R02055.